EMBL GEMs Escherichia coli O104 H4 str 2011C 3493: Anaplerotic Reactions
Organism: Escherichia coli O104 H4 str 2011C 3493
8 reactions and 10 genes.
The model file names no subsystems; reactions are grouped by the subsystem or pathway that their identifiers have in BiGG, VMH, KEGG or MetaCyc, so a group may be only a fragment of its pathway.

reaction | equation | compartment | EC | gene rule | PMID
Isocitrate lyase | Isocitrate -> Glyoxylate + Succinate | cytosol | 4.1.3.1 | YP_006781410.1 | -
Malate synthase | Acetyl-CoA + Glyoxylate + H2O -> CoA + H+ + L-Malate | cytosol | 2.3.3.9 | YP_006777546.1 or YP_006781411.1 | -
Malic enzyme (NAD) | L-Malate + NAD+ -> CO2 + NADH + Pyruvate | cytosol | 1.1.1.39 | YP_006779310.1 | -
Malic enzyme (NADP) | L-Malate + NADP+ -> CO2 + NADPH + Pyruvate | cytosol | 1.1.1.40 | YP_006778135.1 | -
Inorganic diphosphatase | H2O + Diphosphate -> H+ + 2 Phosphate | cytosol | 3.6.1.1 | YP_006777874.1 or YP_006778090.1 or YP_006781157.1 | -
Inorganic triphosphatase | H2O + Inorganic triphosphate -> H+ + Phosphate + Diphosphate | cytosol | 3.6.1.25 | YP_006777874.1 or YP_006778090.1 | -
Phosphoenolpyruvate carboxylase | CO2 + H2O + Phosphoenolpyruvate -> H+ + Oxaloacetate + Phosphate | cytosol | 4.1.1.31 | YP_006781458.1 | -
Phosphoenolpyruvate carboxykinase | ATP + Oxaloacetate -> ADP + CO2 + Phosphoenolpyruvate | cytosol | 4.1.1.49 | YP_006777141.1 | -

Genes: YP_006781410.1, YP_006777546.1, YP_006781411.1, YP_006779310.1, YP_006778135.1, YP_006777874.1, YP_006778090.1, YP_006781157.1, YP_006781458.1, YP_006777141.1